AGORA2 Acinetobacter baumannii OIFC111: Cholesterol metabolism
Organism: Acinetobacter baumannii OIFC111
3 reactions and 2 genes.

1. Dimethylallyltranstransferase, EC 2.5.1.1
   Dimethylallyl diphosphate + Isopentenyl diphosphate => Geranyl diphosphate + Diphosphate  (cytosol)
   Genes: unknown genes and ACIN5111_RS11690

2. Geranyltranstransferase, EC 2.5.1.10
   Geranyl diphosphate + Isopentenyl diphosphate => Farnesyl diphosphate + Diphosphate  (cytosol)
   Genes: unknown genes and ACIN5111_RS11690 and unknown gene

3. Farnesyltranstransferase (Trans, Trans, Cis-Geranylgeranyl Diphosphate-Generating), EC 2.5.1.-
   Farnesyl diphosphate + Isopentenyl diphosphate => Diphosphate + trans,trans,cis-Geranylgeranyl diphosphate  (cytosol)
   Genes: ACIN5111_RS05885